# Cardiolipin Biosynthesis CL(13:0/14:0/16:0/a-25:0) (SMP0666245)

Organism: Rattus norvegicus
Category: Metabolite Pathway / Metabolic
Propagated by homology from SMP0225556

## Summary
Cardiolipin (CL) is an important component of the inner mitochondrial membrane where it constitutes about 20% of the total lipid composition. It is essential for the optimal function of numerous enzymes that are involved in mitochondrial energy metabolism (Wikipedia). Cardiolipin biosynthesis occurs mainly in the mitochondria, but there also exists an alternative synthesis route for CDP-diacylglycerol that takes place in the endoplasmic reticulum. This second route may supplement this pathway. All membrane-localized enzymes are coloured dark green in the image. First, dihydroxyacetone phosphate (or glycerone phosphate) from glycolysis is used by the cytosolic enzyme glycerol-3-phosphate dehydrogenase [NAD(+)] to synthesize sn-glycerol 3-phosphate. Second, the mitochondrial outer membrane enzyme glycerol-3-phosphate acyltransferase esterifies an acyl-group to the sn-1 position of sn-glycerol 3-phosphate to form 1-acyl-sn-glycerol 3-phosphate (lysophosphatidic acid or LPA). Third, the enzyme 1-acyl-sn-glycerol-3-phosphate acyltransferase converts LPA into phosphatidic acid (PA or 1,2-diacyl-sn-glycerol 3-phosphate) by esterifying an acyl-group to the sn-2 position of the glycerol backbone. PA is then transferred to the inner mitochondrial membrane to continue cardiolipin synthesis. Fourth, magnesium-dependent phosphatidate cytidylyltransferase catalyzes the conversion of PA into CDP-diacylglycerol. Fifth, CDP-diacylglycerol--glycerol-3-phosphate 3-phosphatidyltransferase synthesizes phosphatidylglycerophosphate (PGP). Sixth, phosphatidylglycerophosphatase and protein-tyrosine phosphatase dephosphorylates PGP to form phosphatidylglycerol (PG). Last, cardiolipin synthase catalyzes the synthesis of cardiolipin by transferring a phosphatidyl group from a second CDP-diacylglycerol to PG. It requires a divalent metal cation cofactor.

## References
PMID 15057822, PMID 22673903, PMID 15489334, PMID 15632090